One subsystem of UTI89 (PaulineGHG/aucomana), a genome-scale metabolic model of an organism or community that the file does not name: 3 reactions and 3 genes.

- a holo [PedD acyl-carrier protein] + malonyl-CoA => CoA + a malonyl-[PedD acyl-carrier protein] in the cytosol. putative transacylase, encoded by (UTI89_C2217) or (UTI89_C1217).
- malonyl-CoA + a holo [PedN acyl-carrier protein] => CoA + a malonyl[PedN acyl-carrier protein] in the cytosol. putative transacylase, encoded by (UTI89_C2217) or (UTI89_C1217).
- a malonyl[PedN acyl-carrier protein] + H+ => CO2 + an acetyl-[PedN acyl-carrier protein] in the cytosol. bifunctional beta-ketoacyl-ACP synthase I/malonyl-ACP decarboxylase, encoded by UTI89_C2608.

Subsystem: pederin biosynthesis